Cardiolipin Biosynthesis CL(16:0/20:5(5Z,8Z,11Z,14Z,17Z)/18:0/22:5(4Z,7Z,10Z,13Z,16Z)) (SMP0207600)

Organism: Homo sapiens
Category: Metabolic

Summary:
Cardiolipin (CL) is an important component of the inner mitochondrial membrane where it constitutes about 20% of the total lipid composition. It is essential for the optimal function of numerous enzymes that are involved in mitochondrial energy metabolism (Wikipedia). Cardiolipin biosynthesis occurs mainly in the mitochondria, but there also exists an alternative synthesis route for CDP-diacylglycerol that takes place in the endoplasmic reticulum. This second route may supplement this pathway. All membrane-localized enzymes are coloured dark green in the image. First, dihydroxyacetone phosphate (or glycerone phosphate) from glycolysis is used by the cytosolic enzyme glycerol-3-phosphate dehydrogenase [NAD(+)] to synthesize sn-glycerol 3-phosphate. Second, the mitochondrial outer membrane enzyme glycerol-3-phosphate acyltransferase esterifies an acyl-group to the sn-1 position of sn-glycerol 3-phosphate to form 1-acyl-sn-glycerol 3-phosphate (lysophosphatidic acid or LPA). Third, the enzyme 1-acyl-sn-glycerol-3-phosphate acyltransferase converts LPA into phosphatidic acid (PA or 1,2-diacyl-sn-glycerol 3-phosphate) by esterifying an acyl-group to the sn-2 position of the glycerol backbone. PA is then transferred to the inner mitochondrial membrane to continue cardiolipin synthesis. Fourth, magnesium-dependent phosphatidate cytidylyltransferase catalyzes the conversion of PA into CDP-diacylglycerol. Fifth, CDP-diacylglycerol--glycerol-3-phosphate 3-phosphatidyltransferase synthesizes phosphatidylglycerophosphate (PGP). Sixth, phosphatidylglycerophosphatase and protein-tyrosine phosphatase dephosphorylates PGP to form phosphatidylglycerol (PG). Last, cardiolipin synthase catalyzes the synthesis of cardiolipin by transferring a phosphatidyl group from a second CDP-diacylglycerol to PG. It requires a divalent metal cation cofactor.

Reactions among these elements:
1. Dihydroxyacetone phosphate + NADH => Glycerol 3-phosphate + NAD; enzyme: Glycerol-3-phosphate dehydrogenase [NAD(+)], cytoplasmic (GPD1)
2. CDP-DG(16:0/20:5(5Z,8Z,11Z,14Z,17Z)) + Glycerol 3-phosphate => PGP(16:0/20:5(5Z,8Z,11Z,14Z,17Z)) + Cytidine monophosphate; enzyme: CDP-diacylglycerol--glycerol-3-phosphate 3-phosphatidyltransferase, mitochondrial
3. LysoPA(16:0/0:0) + Eicosapentaenoyl-CoA => Coenzyme A + PA(16:0/20:5(5Z,8Z,11Z,14Z,17Z)); enzyme: 1-Acyl-sn-glycerol-3-phosphate acyltransferase epsilon

Proteins:
Glycerol-3-phosphate dehydrogenase [NAD(+)], cytoplasmic (GPD1, P21695); 1-Acyl-sn-glycerol-3-phosphate acyltransferase epsilon (AGPAT5, Q9NUQ2); Phosphatidate cytidylyltransferase 2 (CDS2, O95674); CDP-diacylglycerol--glycerol-3-phosphate 3-phosphatidyltransferase, mitochondrial (PGS1, Q32NB8); Phosphatidylglycerophosphatase and protein-tyrosine phosphatase 1 (PTPMT1, Q8WUK0); Cardiolipin synthase (CRLS1, Q9UJA2); Glycerol-3-phosphate acyltransferase

Genes in the diagram:
GPAM

Metabolites:
CDP-DG(16:0/20:5(5Z,8Z,11Z,14Z,17Z)); CDP-DG(18:0/22:5(4Z,7Z,10Z,13Z,16Z)); Coenzyme A; Cytidine monophosphate; Cytidine triphosphate; Dihydroxyacetone phosphate; Eicosapentaenoyl-CoA; Glycerol 3-phosphate; Hydrogen Ion; LysoPA(16:0/0:0); NAD; NADH; PA(16:0/20:5(5Z,8Z,11Z,14Z,17Z)); PG(16:0/16:0); PGP(16:0/20:5(5Z,8Z,11Z,14Z,17Z)); Phosphate; Pyrophosphate; Water

References:
PMID 16678169, PMID 21173190, PMID 22409430, PMID 16460752, PMID 24549054, PMID 7772607, PMID 14702039, PMID 17974005